Biotin metabolism in Fusobacterium varium ATCC 27725
Subsystem of 469618.10 (emmamglass/Bacterial_Pathogens_GENRE_Database), a genome-scale metabolic model of Fusobacterium varium ATCC 27725. It holds 7 reactions and 10 genes.
The model file names no subsystems; reactions are grouped by the subsystem or pathway that their identifiers have in BiGG, VMH, KEGG or MetaCyc, so a group may be only a fragment of its pathway.
Gene identifiers with a prefix, such as vpf:M634_07500, appear to be sequence matches in KEGG and can belong to other species.

1. S-Adenosyl-L-Methionine:Malonyl-Coa O-Methyltransferase (rxn16385_c), EC 2.1.1.197
   S-Adenosyl-L-methionine + Malonyl-CoA <-> Malonyl-CoA methyl ester + S-Adenosyl-homocysteine  (cytosol)
   Genes: vpf:M634_07500 or fva:FV113G1_09070

2. 6-Carboxyhexanoyl-Coa:L-Alanine C-Carboxyhexanoyltransferase (Decarboxylating) (rxn02297_c), EC 2.3.1.47
   Pimeloyl-CoA + L-Alanine + H+ <-> 8-Amino-7-oxononanoate + CoA + CO2  (cytosol)
   Genes: fva:FV113G1_09090

3. 7,8-diaminonanoate transaminase (rxn27779_c), EC 2.6.1.62
   8-Amino-7-oxononanoate + S-Adenosyl-L-methionine <-> S-Adenosyl-4-methylthio-2-oxobutanoate + 7-8-Diaminononanoate  (cytosol)
   Genes: fgo:C4N16_07290

4. 7,8-Diaminononanoate:carbon-dioxide cyclo-ligase (rxn27785_c), EC 6.3.3.3
   7-8-Diaminononanoate + ATP + CO2 -> Dethiobiotin + ADP + Phosphate + 3 H+  (cytosol)
   Genes: fgo:C4N16_07295 or fva:FV113G1_12310

5. Biotin:CoA ligase (AMP-forming) (rxn00792_c), EC 6.2.1.11, 6.3.4.10, 6.3.4.11
   BIOT + ATP -> Biotinyl-5-AMP + PPi  (cytosol)
   Genes: cthi:THC_0273 or fva:FV113G1_05020 or fgo:C4N16_07305

6. Biotinyl-5'-AMP:apo-[carboxylase] ligase (AMP-forming) (rxn06864_c), EC 6.3.4.10, 6.3.4.11, 6.3.4.15
   Apo-[carboxylase] + Biotinyl-5-AMP <-> AMP + 2 H+ + Holo-[carboxylase]  (cytosol)
   Genes: cthi:THC_0273 or fva:FV113G1_05020 or fgo:C4N16_07305

7. Pimelyl-[Acyl-Carrier Protein] Methyl Ester Hydrolase (rxn16573_c), EC 3.1.1.85
   O-[S-(6-methoxycarbonylhexanoyl)pantetheine-4'-phosphoryl]-L-serine(1-) residue + H2O <-> 7-Hydroxy-7-oxoheptanoyl-[acyl-carrier protein] + Methanol  (cytosol)
   Genes: fva:FV113G1_09080

Genes: fgo:C4N16_07295, fva:FV113G1_12310, vpf:M634_07500, fva:FV113G1_09070, fgo:C4N16_07290, fva:FV113G1_09090, cthi:THC_0273, fva:FV113G1_05020, fgo:C4N16_07305, fva:FV113G1_09080